Drug metabolism in Lactobacillus casei UW4
Subsystem of AGORA2 Lactobacillus casei UW4, a genome-scale metabolic model of Lactobacillus casei UW4, version 2.01. It holds 4 reactions and 2 genes.
Reactions are grouped by the subsystem they have in other AGORA2 strains.

- Chloramphenicol + H+ + NADPH <-> H2O + NADP+ + Nitrosochloramphenicol in the cytoplasm. Chloramphenicol Microbiota nitroreduction, encoded by 1051661.3.1368.peg.
- Clonazepam + 3 H+ + 3 NADPH <-> 7-Aminoclonazepam + 2 H2O + 3 NADP+ in the cytoplasm. Clonazepam Microbiota nitroreduction, encoded by 1051661.3.1368.peg.
- Gemcitabine + H2O + H+ -> 2,2-Difluorodeoxyuridine + Ammonium in the cytoplasm. Cytidine Deaminase (Gemcitabine), encoded by 1051661.3.1473.peg.
- 3 H+ + 3 NADPH + Nitrazepam, Benzalin, Neozepam <-> 7-Amino Nitrozepam + 2 H2O + 3 NADP+ in the cytoplasm. Nitrazepam Microbiota nitroreduction, encoded by 1051661.3.1368.peg.